Pathway: Mannose type O-glycan biosynthesis - Arthrobacter sp. ATCC 21022
KEGG pathway arz00515
Organism: Arthrobacter sp. ATCC 21022 (Prokaryotes > Bacteria > Actinomycetota > Paenarthrobacter)
The steps and any description are KEGG's general ones. This genome's genes are matched to them by orthology.
Only part of this genome's gene assignments is listed here.
Class: Metabolism > Glycan biosynthesis and metabolism

[Reactions]
- Dolichyl phosphate D-mannose + [Protein]-L-serine => (Man)1 (Ser/Thr)1. Dolichyl phosphate D-mannose + [Protein]-L-serine <=> Dolichyl phosphate + G13027 (R07620, EC 2.4.1.109). Catalysed by dolichyl-phosphate-mannose-protein mannosyltransferase: AUT26_05830.
